Pathway: Metabolic pathways - Azospira inquinata (part 3 of 6)
KEGG pathway aiq01100
Organism: Azospira inquinata (Prokaryotes > Bacteria > Betaproteobacteria > Azospira)
Genes are placed on KEGG's reference pathway by orthology. The organism may not use every step.
Only part of this genome's gene assignments is listed here.

Leucine biosynthesis, 2-oxoisovalerate => 2-oxoisocaproate (module M00432, complete in this genome):
2. alpha-Isopropylmalate => (2R,3S)-3-Isopropylmalate. alpha-Isopropylmalate <=> 2-Isopropylmaleate + H2O (R03968, EC 4.2.1.33). Catalysed by 3-isopropylmalate/(R)-2-methylmalate dehydratase large subunit: leuC (Azoinq_11830); 3-isopropylmalate/(R)-2-methylmalate dehydratase small subunit: leuD (Azoinq_11840). Then: (2R,3S)-3-Isopropylmalate <=> 2-Isopropylmaleate + H2O (R04001, EC 4.2.1.33). Catalysed by 3-isopropylmalate/(R)-2-methylmalate dehydratase large subunit: leuC; 3-isopropylmalate/(R)-2-methylmalate dehydratase small subunit: leuD.
3. (2R,3S)-3-Isopropylmalate <=> 4-Methyl-2-oxopentanoate. (2R,3S)-3-Isopropylmalate + NAD+ <=> (2S)-2-Isopropyl-3-oxosuccinate + NADH + H+ (R04426, EC 1.1.1.85). Catalysed by 3-isopropylmalate dehydrogenase: leuB (Azoinq_11845). Then: 4-Methyl-2-oxopentanoate + CO2 <=> (2S)-2-Isopropyl-3-oxosuccinate (R01652). Non-enzymatic.

Fatty acid biosynthesis, initiation (module M00082, complete in this genome):
1. Acetyl-CoA <=> Malonyl-CoA. ATP + Acetyl-CoA + HCO3- <=> ADP + Orthophosphate + Malonyl-CoA (R00742, EC 6.4.1.2). Catalysed by acetyl-CoA carboxylase, biotin carboxylase subunit: accC (Azoinq_08920); acetyl-CoA carboxylase carboxyl transferase subunit alpha: Azoinq_12810; acetyl-CoA carboxylase carboxyl transferase subunit beta: Azoinq_11885; acetyl-CoA carboxylase biotin carboxyl carrier protein: Azoinq_08925.
2. Malonyl-CoA <=> Malonyl-[acyl-carrier protein]. Malonyl-CoA + Acyl-carrier protein <=> CoA + Malonyl-[acyl-carrier protein] (R01626, EC 2.3.1.39). Catalysed by [acyl-carrier-protein] S-malonyltransferase: fabD (Azoinq_14405).
3. From the substrate of step 1: Acetyl-CoA <=> Acetyl-[acyl-carrier protein]. Reaction R01624.
4. Acetyl-[acyl-carrier protein] + Malonyl-[acyl-carrier protein] <=> Acetoacetyl-[acp]. Reaction R04355 (fabF), as in step 1 of module M00083.
- Alternative to steps 3-4: Acetyl-CoA + Malonyl-[acyl-carrier protein] <=> Acetoacetyl-[acp]. Acetyl-CoA + Malonyl-[acyl-carrier protein] <=> Acetoacetyl-[acp] + CoA + CO2 (R10707, EC 2.3.1.180). Catalysed by 3-oxoacyl-[acyl-carrier-protein] synthase III: Azoinq_14410.

dTDP-L-Rha biosynthesis, Glc-1P => dTDP-L-Rha (module M00793, complete in this genome):
1. D-Glucose 1-phosphate <=> dTDP-glucose. dTTP + D-Glucose 1-phosphate <=> Diphosphate + dTDP-glucose (R02328, EC 2.7.7.24). Catalysed by glucose-1-phosphate thymidylyltransferase: rfbA (Azoinq_09475).
2. dTDP-glucose <=> dTDP-4-oxo-6-deoxy-D-glucose. dTDP-glucose <=> dTDP-4-oxo-6-deoxy-D-glucose + H2O (R06513, EC 4.2.1.46). Catalysed by dTDP-glucose 4,6-dehydratase: rfbB (Azoinq_09465).
3. dTDP-4-oxo-6-deoxy-D-glucose <=> dTDP-4-dehydro-beta-L-rhamnose (R06514, EC 5.1.3.13). Catalysed by dTDP-4-dehydrorhamnose 3,5-epimerase: rfbC (Azoinq_09480).
4. dTDP-4-dehydro-beta-L-rhamnose <=> dTDP-L-rhamnose. dTDP-L-rhamnose + NADP+ <=> dTDP-4-dehydro-beta-L-rhamnose + NADPH + H+ (R02777, EC 1.1.1.133). Catalysed by dTDP-4-dehydrorhamnose reductase: rfbD (Azoinq_09470).

Lipoic acid biosynthesis, plants and bacteria, octanoyl-ACP => dihydrolipoyl-E2/H (module M00881, complete in this genome):
1. Octanoyl-[acp] <=> [Lipoyl-carrier protein E2]-N6-octanoyl-L-lysine. Octanoyl-[acp] + Lipoyl-carrier protein E2 <=> [Lipoyl-carrier protein E2]-N6-octanoyl-L-lysine + Acyl-carrier protein (R12427, EC 2.3.1.181). Catalysed by lipoyl(octanoyl) transferase: lipB (Azoinq_06340).
2. [Lipoyl-carrier protein E2]-N6-octanoyl-L-lysine <=> Enzyme N6-(dihydrolipoyl)lysine. [Lipoyl-carrier protein E2]-N6-octanoyl-L-lysine + [Fe-S] cluster scaffold protein carrying a [4Fe-4S]2+ cluster + 2 S-Adenosyl-L-methionine + 2 Reduced [2Fe-2S] ferredoxin + 8 H+ <=> Enzyme N6-(dihydrolipoyl)lysine + [Fe-S] cluster scaffold protein + 2 Hydrogen sulfide + 4 Fe2+ + 2 L-Methionine + 2 5'-Deoxyadenosine + 2 Oxidized [2Fe-2S] ferredoxin (R12423, EC 2.8.1.8). Catalysed by lipoyl synthase: lipA (Azoinq_06335).
3. From the substrate of step 1: Octanoyl-[acp] <=> [Glycine cleavage system H]-N6-octanoyl-L-lysine. Octanoyl-[acp] + Glycine cleavage system H <=> [Glycine cleavage system H]-N6-octanoyl-L-lysine + Acyl-carrier protein (R12428, EC 2.3.1.181). Catalysed by lipoyl(octanoyl) transferase: lipB.
4. [Glycine cleavage system H]-N6-octanoyl-L-lysine <=> Dihydrolipoylprotein. [Glycine cleavage system H]-N6-octanoyl-L-lysine + [Fe-S] cluster scaffold protein carrying a [4Fe-4S]2+ cluster + 2 S-Adenosyl-L-methionine + 2 Reduced [2Fe-2S] ferredoxin + 8 H+ <=> Dihydrolipoylprotein + [Fe-S] cluster scaffold protein + 2 Hydrogen sulfide + 4 Fe2+ + 2 L-Methionine + 2 5'-Deoxyadenosine + 2 Oxidized [2Fe-2S] ferredoxin (R12424, EC 2.8.1.8). Catalysed by lipoyl synthase: lipA.

Guanine ribonucleotide degradation, GMP => Urate (module M00959, complete in this genome):
1. GMP <=> Guanosine. GMP + H2O <=> Guanosine + Orthophosphate (R01227, EC 3.1.3.5). Catalysed by 5'-nucleotidase: Azoinq_10885; 5'/3'-nucleotidase: surE.
2. Guanosine <=> Guanine. Guanosine + Orthophosphate <=> Guanine + alpha-D-Ribose 1-phosphate (R02147, EC 2.4.2.1). Catalysed by purine-nucleoside/S-methyl-5'-thioadenosine phosphorylase / adenosine deaminase: pgeF; purine/pyrimidine-nucleoside phosphorylase: Azoinq_11590.
3. Guanine <=> Xanthine. Guanine + H2O <=> Xanthine + Ammonia (R01676, EC 3.5.4.3). Catalysed by guanine deaminase: guaD (Azoinq_13025).
4. Xanthine <=> Urate. Reaction R02103 (xdhA, xdhB), as in step 7 of module M00958.

Phenylalanine biosynthesis, chorismate => phenylpyruvate => phenylalanine (module M00024, complete in this genome):
1. Chorismate <=> Prephenate (R01715, EC 5.4.99.5). Catalysed by chorismate mutase / prephenate dehydratase: pheA (Azoinq_13250).
2. Prephenate <=> Phenylpyruvate. Prephenate <=> Phenylpyruvate + H2O + CO2 (R01373, EC 4.2.1.51). Catalysed by chorismate mutase / prephenate dehydratase: pheA.
3. Phenylpyruvate <=> L-Phenylalanine. L-Phenylalanine + 2-Oxoglutarate <=> Phenylpyruvate + L-Glutamate (R00694, EC 2.6.1.57, 2.6.1.9). Catalysed by histidinol-phosphate aminotransferase: Azoinq_03535, Azoinq_13255; aromatic-amino-acid transaminase: Azoinq_14475.

Tyrosine biosynthesis, chorismate => HPP => tyrosine (module M00025, complete in this genome):
1. Chorismate <=> Prephenate. Reaction R01715 (pheA), as in step 1 of module M00024.
2. Prephenate <=> 3-(4-Hydroxyphenyl)pyruvate. Prephenate + NAD+ <=> 3-(4-Hydroxyphenyl)pyruvate + CO2 + NADH + H+ (R01728, EC 1.3.1.12). Catalysed by prephenate dehydrogenase: Azoinq_13260.
3. 3-(4-Hydroxyphenyl)pyruvate <=> L-Tyrosine. L-Tyrosine + 2-Oxoglutarate <=> 3-(4-Hydroxyphenyl)pyruvate + L-Glutamate (R00734, EC 2.6.1.57, 2.6.1.9). Catalysed by histidinol-phosphate aminotransferase: Azoinq_03535, Azoinq_13255; aromatic-amino-acid transaminase: Azoinq_14475.

Proline biosynthesis, glutamate => proline (module M00015, complete in this genome):
1. L-Glutamate <=> L-Glutamyl 5-phosphate. ATP + L-Glutamate <=> ADP + L-Glutamyl 5-phosphate (R00239, EC 2.7.2.11). Catalysed by glutamate 5-kinase: Azoinq_04110.
2. L-Glutamyl 5-phosphate <=> L-Glutamate 5-semialdehyde. L-Glutamate 5-semialdehyde + Orthophosphate + NADP+ <=> L-Glutamyl 5-phosphate + NADPH + H+ (R03313, EC 1.2.1.41). Catalysed by glutamate-5-semialdehyde dehydrogenase: Azoinq_09210.
3. L-Glutamate 5-semialdehyde <=> (S)-1-Pyrroline-5-carboxylate. L-Glutamate 5-semialdehyde <=> (S)-1-Pyrroline-5-carboxylate + H2O (R03314). Non-enzymatic.
4. (S)-1-Pyrroline-5-carboxylate <=> L-Proline. L-Proline + NADP+ <=> (S)-1-Pyrroline-5-carboxylate + NADPH + H+ (R01251, EC 1.5.1.2). Catalysed by pyrroline-5-carboxylate reductase: Azoinq_05805.

Assimilatory nitrate reduction, nitrate => ammonia (module M00531, complete in this genome):
1. Nitrate <=> Nitrite. Nitrite + Acceptor + H2O <=> Nitrate + Reduced acceptor (R00798, EC 1.7.99.-). Catalysed by nitrate reductase / nitrite oxidoreductase, alpha subunit: Azoinq_09875; nitrate reductase / nitrite oxidoreductase, beta subunit: narH (Azoinq_09880); assimilatory nitrate reductase catalytic subunit: Azoinq_04060; nitrate reductase gamma subunit: narI (Azoinq_09890).
2. Nitrite <=> Ammonia. Ammonia + 3 NAD+ + 2 H2O <=> Nitrite + 3 NADH + 3 H+ (R00787, EC 1.7.1.4). Catalysed by nitrite reductase [NAD(P)H] small subunit: nirD (Azoinq_04065); nitrite reductase [NAD(P)H] large subunit: Azoinq_04070. Alternatively: Ammonia + 3 NADP+ + 2 H2O <=> Nitrite + 3 NADPH + 3 H+ (R00789, EC 1.7.1.4). Catalysed by nitrite reductase [NAD(P)H] small subunit: nirD; nitrite reductase [NAD(P)H] large subunit: Azoinq_04070.

Phosphatidylcholine (PC) biosynthesis, PE => PC (module M00091, complete in this genome):
1. Phosphatidylethanolamine <=> Phosphatidyl-N-methylethanolamine. S-Adenosyl-L-methionine + Phosphatidylethanolamine <=> S-Adenosyl-L-homocysteine + Phosphatidyl-N-methylethanolamine (R02056, EC 2.1.1.17). Catalysed by phosphatidylethanolamine/phosphatidyl-N-methylethanolamine N-methyltransferase: Azoinq_04155.
2. Phosphatidyl-N-methylethanolamine <=> Phosphatidyl-N-dimethylethanolamine. S-Adenosyl-L-methionine + Phosphatidyl-N-methylethanolamine <=> S-Adenosyl-L-homocysteine + Phosphatidyl-N-dimethylethanolamine (R03424, EC 2.1.1.71). Catalysed by phosphatidylethanolamine/phosphatidyl-N-methylethanolamine N-methyltransferase: Azoinq_04155.
3. Phosphatidyl-N-dimethylethanolamine <=> Phosphatidylcholine. S-Adenosyl-L-methionine + Phosphatidyl-N-dimethylethanolamine <=> S-Adenosyl-L-homocysteine + Phosphatidylcholine (R01320, EC 2.1.1.71). Catalysed by phosphatidylethanolamine/phosphatidyl-N-methylethanolamine N-methyltransferase: Azoinq_04155.

Phosphatidylethanolamine (PE) biosynthesis, PA => PS => PE (module M00093, complete in this genome):
1. Phosphatidate <=> CDP-diacylglycerol. CTP + Phosphatidate <=> Diphosphate + CDP-diacylglycerol (R01799, EC 2.7.7.41). Catalysed by phosphatidate cytidylyltransferase: Azoinq_00190.
2. CDP-diacylglycerol <=> Phosphatidylserine. CDP-diacylglycerol + L-Serine <=> CMP + Phosphatidylserine (R01800, EC 2.7.8.8). Catalysed by CDP-diacylglycerol---serine O-phosphatidyltransferase: pssA (Azoinq_03170).
3. Phosphatidylserine <=> Phosphatidylethanolamine. Phosphatidylserine <=> Phosphatidylethanolamine + CO2 (R02055, EC 4.1.1.65). Catalysed by phosphatidylserine decarboxylase: Azoinq_03175.

Arginine biosynthesis, ornithine => arginine (module M00844, complete in this genome):
1. Carbamoyl phosphate + L-Ornithine <=> L-Citrulline. Carbamoyl phosphate + L-Ornithine <=> Orthophosphate + L-Citrulline (R01398, EC 2.1.3.3). Catalysed by ornithine carbamoyltransferase: argF (Azoinq_11575).
2. L-Citrulline + L-Aspartate <=> N-(L-Arginino)succinate. ATP + L-Citrulline + L-Aspartate <=> AMP + Diphosphate + N-(L-Arginino)succinate (R01954, EC 6.3.4.5). Catalysed by argininosuccinate synthase: Azoinq_11580.
3. N-(L-Arginino)succinate <=> L-Arginine + Fumarate. N-(L-Arginino)succinate <=> Fumarate + L-Arginine (R01086, EC 4.3.2.1). Catalysed by argininosuccinate lyase: argH (Azoinq_10100).

Cysteine biosynthesis, serine => cysteine (module M00021, complete in this genome):
1. L-Serine <=> O-Acetyl-L-serine. L-Serine + Acetyl-CoA <=> O-Acetyl-L-serine + CoA (R00586, EC 2.3.1.30). Catalysed by serine O-acetyltransferase: cysE (Azoinq_14735).
2. O-Acetyl-L-serine + Hydrogen sulfide <=> L-Cysteine. O-Acetyl-L-serine + Hydrogen sulfide <=> L-Cysteine + Acetate (R00897, EC 2.5.1.47). Catalysed by cysteine synthase: cysK (Azoinq_01375).

Cysteine biosynthesis, homocysteine + serine => cysteine (module M00338, complete in this genome):
1. L-Serine + L-Homocysteine <=> L-Cystathionine. L-Serine + L-Homocysteine <=> L-Cystathionine + H2O (R01290, EC 4.2.1.22). Catalysed by cystathionine beta-synthase: Azoinq_02045.
2. L-Cystathionine <=> L-Cysteine. L-Cystathionine + H2O <=> L-Cysteine + Ammonia + 2-Oxobutanoate (R01001, EC 4.4.1.1). Catalysed by cystathionine gamma-lyase: Azoinq_02050.

Glutathione biosynthesis, glutamate => glutathione (module M00118, complete in this genome):
1. L-Glutamate <=> gamma-L-Glutamyl-L-cysteine. ATP + L-Glutamate + L-Cysteine <=> ADP + Orthophosphate + gamma-L-Glutamyl-L-cysteine (R00894, EC 6.3.2.2). Catalysed by glutamate---cysteine ligase: gshA (Azoinq_06535).
2. gamma-L-Glutamyl-L-cysteine <=> Glutathione. ATP + gamma-L-Glutamyl-L-cysteine + Glycine <=> ADP + Orthophosphate + Glutathione (R00497, EC 6.3.2.3). Catalysed by glutathione synthase: gshB (Azoinq_06530).

Phosphate acetyltransferase-acetate kinase pathway, acetyl-CoA => acetate (module M00579, complete in this genome):
1. Acetyl-CoA <=> Acetyl phosphate. Acetyl-CoA + Orthophosphate <=> CoA + Acetyl phosphate (R00230, EC 2.3.1.8). Catalysed by phosphate acetyltransferase: Azoinq_01585.
2. Acetyl phosphate <=> Acetate. ATP + Acetate <=> ADP + Acetyl phosphate (R00315, EC 2.7.2.1). Catalysed by acetate kinase: Azoinq_01590.

UDP-GlcA/GalA biosynthesis, UDP-Glc => UDP-GlcA => UDP-GalA (module M00999, complete in this genome):
1. UDP-glucose <=> UDP-glucuronate. UDP-glucose + H2O + 2 NAD+ <=> UDP-glucuronate + 2 NADH + 2 H+ (R00286, EC 1.1.1.22). Catalysed by UDPglucose 6-dehydrogenase: Azoinq_13290.
2. UDP-glucuronate <=> UDP-D-galacturonate (R01385, EC 5.1.3.6). Catalysed by UDP-glucuronate 4-epimerase: Azoinq_08625.

beta-Oxidation (module M00087, partly present):
1. Palmitoyl-CoA <=> trans-Hexadec-2-enoyl-CoA. Reaction R01279.
2. trans-Hexadec-2-enoyl-CoA <=> (S)-3-Hydroxyhexadecanoyl-CoA. (S)-3-Hydroxyhexadecanoyl-CoA <=> trans-Hexadec-2-enoyl-CoA + H2O (R04738, EC 4.2.1.17). Catalysed by enoyl-CoA hydratase: Azoinq_04450; 3-hydroxyacyl-CoA dehydrogenase / enoyl-CoA hydratase / 3-hydroxybutyryl-CoA epimerase: Azoinq_05140.
3. (S)-3-Hydroxyhexadecanoyl-CoA <=> 3-Oxopalmitoyl-CoA. (S)-3-Hydroxyhexadecanoyl-CoA + NAD+ <=> 3-Oxopalmitoyl-CoA + NADH + H+ (R04737, EC 1.1.1.35). Catalysed by 3-hydroxyacyl-CoA dehydrogenase / enoyl-CoA hydratase / 3-hydroxybutyryl-CoA epimerase: Azoinq_05140; 3-hydroxyacyl-CoA dehydrogenase: Azoinq_05125.
4. 3-Oxopalmitoyl-CoA <=> Tetradecanoyl-CoA + Acetyl-CoA. Tetradecanoyl-CoA + Acetyl-CoA <=> CoA + 3-Oxopalmitoyl-CoA (R03991, EC 2.3.1.16). Catalysed by acetyl-CoA acyltransferase: Azoinq_05120.
5. Tetradecanoyl-CoA <=> trans-Tetradec-2-enoyl-CoA. Reaction R03990.
6. trans-Tetradec-2-enoyl-CoA <=> (S)-3-Hydroxytetradecanoyl-CoA. (S)-3-Hydroxytetradecanoyl-CoA <=> trans-Tetradec-2-enoyl-CoA + H2O (R04740, EC 4.2.1.17). Catalysed by enoyl-CoA hydratase: Azoinq_04450; 3-hydroxyacyl-CoA dehydrogenase / enoyl-CoA hydratase / 3-hydroxybutyryl-CoA epimerase: Azoinq_05140.
7. (S)-3-Hydroxytetradecanoyl-CoA <=> 3-Oxotetradecanoyl-CoA. (S)-3-Hydroxytetradecanoyl-CoA + NAD+ <=> 3-Oxotetradecanoyl-CoA + NADH (R04739, EC 1.1.1.35). Catalysed by 3-hydroxyacyl-CoA dehydrogenase / enoyl-CoA hydratase / 3-hydroxybutyryl-CoA epimerase: Azoinq_05140; 3-hydroxyacyl-CoA dehydrogenase: Azoinq_05125.
8. 3-Oxotetradecanoyl-CoA <=> Lauroyl-CoA + Acetyl-CoA. Lauroyl-CoA + Acetyl-CoA <=> CoA + 3-Oxotetradecanoyl-CoA (R03858, EC 2.3.1.16). Catalysed by acetyl-CoA acyltransferase: Azoinq_05120.
9. Lauroyl-CoA <=> 2-trans-Dodecenoyl-CoA. Reaction R03857.
10. 2-trans-Dodecenoyl-CoA <=> (S)-3-Hydroxydodecanoyl-CoA. (S)-3-Hydroxydodecanoyl-CoA <=> 2-trans-Dodecenoyl-CoA + H2O (R04170, EC 4.2.1.17). Catalysed by enoyl-CoA hydratase: Azoinq_04450; 3-hydroxyacyl-CoA dehydrogenase / enoyl-CoA hydratase / 3-hydroxybutyryl-CoA epimerase: Azoinq_05140.
11. (S)-3-Hydroxydodecanoyl-CoA <=> 3-Oxododecanoyl-CoA. (S)-3-Hydroxydodecanoyl-CoA + NAD+ <=> 3-Oxododecanoyl-CoA + NADH + H+ (R04741, EC 1.1.1.35). Catalysed by 3-hydroxyacyl-CoA dehydrogenase / enoyl-CoA hydratase / 3-hydroxybutyryl-CoA epimerase: Azoinq_05140; 3-hydroxyacyl-CoA dehydrogenase: Azoinq_05125.
12. 3-Oxododecanoyl-CoA <=> Decanoyl-CoA + Acetyl-CoA. Decanoyl-CoA + Acetyl-CoA <=> CoA + 3-Oxododecanoyl-CoA (R04742, EC 2.3.1.16). Catalysed by acetyl-CoA acyltransferase: Azoinq_05120.
13. Decanoyl-CoA <=> trans-Dec-2-enoyl-CoA. Reaction R04754.
14. trans-Dec-2-enoyl-CoA <=> (S)-Hydroxydecanoyl-CoA. (S)-Hydroxydecanoyl-CoA <=> trans-Dec-2-enoyl-CoA + H2O (R04744, EC 4.2.1.17). Catalysed by enoyl-CoA hydratase: Azoinq_04450; 3-hydroxyacyl-CoA dehydrogenase / enoyl-CoA hydratase / 3-hydroxybutyryl-CoA epimerase: Azoinq_05140.
15. (S)-Hydroxydecanoyl-CoA <=> 3-Oxodecanoyl-CoA. (S)-Hydroxydecanoyl-CoA + NAD+ <=> 3-Oxodecanoyl-CoA + NADH + H+ (R04743, EC 1.1.1.35). Catalysed by 3-hydroxyacyl-CoA dehydrogenase: Azoinq_05125.
16. 3-Oxodecanoyl-CoA <=> Octanoyl-CoA + Acetyl-CoA. Octanoyl-CoA + Acetyl-CoA <=> CoA + 3-Oxodecanoyl-CoA (R03778, EC 2.3.1.16). Catalysed by acetyl-CoA acyltransferase: Azoinq_05120.
17. Octanoyl-CoA <=> trans-Oct-2-enoyl-CoA. Reaction R03777.
18. trans-Oct-2-enoyl-CoA <=> (S)-3-Hydroxyoctanoyl-CoA. (S)-3-Hydroxyoctanoyl-CoA <=> trans-Oct-2-enoyl-CoA + H2O (R04746, EC 4.2.1.17). Catalysed by enoyl-CoA hydratase: Azoinq_04450; 3-hydroxyacyl-CoA dehydrogenase / enoyl-CoA hydratase / 3-hydroxybutyryl-CoA epimerase: Azoinq_05140.
19. (S)-3-Hydroxyoctanoyl-CoA <=> 3-Oxooctanoyl-CoA. (S)-3-Hydroxyoctanoyl-CoA + NAD+ <=> 3-Oxooctanoyl-CoA + NADH + H+ (R04745, EC 1.1.1.35). Catalysed by 3-hydroxyacyl-CoA dehydrogenase / enoyl-CoA hydratase / 3-hydroxybutyryl-CoA epimerase: Azoinq_05140; 3-hydroxyacyl-CoA dehydrogenase: Azoinq_05125.
20. 3-Oxooctanoyl-CoA <=> Hexanoyl-CoA + Acetyl-CoA. Hexanoyl-CoA + Acetyl-CoA <=> CoA + 3-Oxooctanoyl-CoA (R04747, EC 2.3.1.16). Catalysed by acetyl-CoA acyltransferase: Azoinq_05120.
21. Hexanoyl-CoA <=> trans-Hex-2-enoyl-CoA. Hexanoyl-CoA + FAD <=> trans-Hex-2-enoyl-CoA + FADH2 (R04751, EC 1.3.8.1). Catalysed by butyryl-CoA dehydrogenase: Azoinq_02310.
22. trans-Hex-2-enoyl-CoA <=> (S)-Hydroxyhexanoyl-CoA. (S)-Hydroxyhexanoyl-CoA <=> trans-Hex-2-enoyl-CoA + H2O (R04749, EC 4.2.1.17). Catalysed by enoyl-CoA hydratase: Azoinq_04450; 3-hydroxyacyl-CoA dehydrogenase / enoyl-CoA hydratase / 3-hydroxybutyryl-CoA epimerase: Azoinq_05140.
23. (S)-Hydroxyhexanoyl-CoA <=> 3-Oxohexanoyl-CoA. (S)-Hydroxyhexanoyl-CoA + NAD+ <=> 3-Oxohexanoyl-CoA + NADH + H+ (R04748, EC 1.1.1.35). Catalysed by 3-hydroxyacyl-CoA dehydrogenase / enoyl-CoA hydratase / 3-hydroxybutyryl-CoA epimerase: Azoinq_05140; 3-hydroxyacyl-CoA dehydrogenase: Azoinq_05125.
24. 3-Oxohexanoyl-CoA <=> Butanoyl-CoA + Acetyl-CoA. Acetyl-CoA + Butanoyl-CoA <=> CoA + 3-Oxohexanoyl-CoA (R01177, EC 2.3.1.16, 2.3.1.9). Catalysed by acetyl-CoA C-acetyltransferase: Azoinq_05145, Azoinq_06220, Azoinq_07820; acetyl-CoA acyltransferase: Azoinq_05120.
25. Butanoyl-CoA <=> Crotonoyl-CoA. Butanoyl-CoA + FAD <=> FADH2 + Crotonoyl-CoA (R01175, EC 1.3.8.1). Catalysed by butyryl-CoA dehydrogenase: Azoinq_02310.
26. Crotonoyl-CoA <=> (S)-3-Hydroxybutanoyl-CoA. (S)-3-Hydroxybutanoyl-CoA <=> Crotonoyl-CoA + H2O (R03026, EC 4.2.1.17). Catalysed by enoyl-CoA hydratase: Azoinq_04450; 3-hydroxyacyl-CoA dehydrogenase / enoyl-CoA hydratase / 3-hydroxybutyryl-CoA epimerase: Azoinq_05140.
27. (S)-3-Hydroxybutanoyl-CoA <=> Acetoacetyl-CoA. (S)-3-Hydroxybutanoyl-CoA + NAD+ <=> Acetoacetyl-CoA + NADH + H+ (R01975, EC 1.1.1.35). Catalysed by 3-hydroxyacyl-CoA dehydrogenase / enoyl-CoA hydratase / 3-hydroxybutyryl-CoA epimerase: Azoinq_05140; 3-hydroxyacyl-CoA dehydrogenase: Azoinq_05125.
28. Acetoacetyl-CoA <=> Acetyl-CoA. 2 Acetyl-CoA <=> CoA + Acetoacetyl-CoA (R00238, EC 2.3.1.16, 2.3.1.9). Catalysed by acetyl-CoA C-acetyltransferase: Azoinq_05145, Azoinq_06220, Azoinq_07820; acetyl-CoA acyltransferase: Azoinq_05120.

Reductive pentose phosphate cycle (Calvin cycle) (module M00165, partly present):
1. CO2 + D-Ribulose 1,5-bisphosphate <=> 3-Phospho-D-glycerate. Reaction R00024.
2. 3-Phospho-D-glycerate <=> 3-Phospho-D-glyceroyl phosphate. Reaction R01512 (Azoinq_03790), as in step 4 of module M00003.
3. 3-Phospho-D-glyceroyl phosphate <=> D-Glyceraldehyde 3-phosphate. Reaction R01061 (gap), as in step 5 of module M00003.
4. D-Glyceraldehyde 3-phosphate <=> Glycerone phosphate. Reaction R01015 (Azoinq_12145), as in step 6 of module M00003.
5. D-Glyceraldehyde 3-phosphate + Glycerone phosphate <=> D-Fructose 1,6-bisphosphate. Reaction R01068 (Azoinq_03845), as in step 7 of module M00003.
6. D-Fructose 1,6-bisphosphate <=> D-Fructose 6-phosphate. Reaction R00762 (Azoinq_03735), as in step 8 of module M00003.
7. D-Fructose 6-phosphate + D-Glyceraldehyde 3-phosphate <=> D-Erythrose 4-phosphate + D-Xylulose 5-phosphate (R01067, EC 2.2.1.1). Catalysed by transketolase: tkt (Azoinq_03745).
8. D-Erythrose 4-phosphate + Glycerone phosphate <=> Sedoheptulose 1,7-bisphosphate. Sedoheptulose 1,7-bisphosphate <=> Glycerone phosphate + D-Erythrose 4-phosphate (R01829, EC 4.1.2.13). Catalysed by fructose-bisphosphate aldolase, class II: Azoinq_03845.
9. From the product of step 7: D-Erythrose 4-phosphate + D-Fructose 6-phosphate <=> Sedoheptulose 7-phosphate + D-Glyceraldehyde 3-phosphate. Reaction R08575.
10. From the product of step 8: Sedoheptulose 1,7-bisphosphate <=> Sedoheptulose 7-phosphate. Reaction R01845.
11. Sedoheptulose 7-phosphate + D-Glyceraldehyde 3-phosphate <=> D-Ribose 5-phosphate + D-Xylulose 5-phosphate (R01641, EC 2.2.1.1). Catalysed by transketolase: tkt.
12. D-Ribose 5-phosphate <=> D-Ribulose 5-phosphate (R01056, EC 5.3.1.6). Catalysed by ribose 5-phosphate isomerase A: rpiA (Azoinq_03670).
13. From the product of step 11: D-Xylulose 5-phosphate <=> D-Ribulose 5-phosphate. D-Ribulose 5-phosphate <=> D-Xylulose 5-phosphate (R01529, EC 5.1.3.1). Catalysed by ribulose-phosphate 3-epimerase: rpe (Azoinq_04145).
14. D-Ribulose 5-phosphate <=> D-Ribulose 1,5-bisphosphate. ATP + D-Ribulose 5-phosphate <=> ADP + D-Ribulose 1,5-bisphosphate (R01523, EC 2.7.1.19). Catalysed by phosphoribulokinase: Azoinq_03740.

KDO2-lipid A biosynthesis, Raetz pathway, LpxL-LpxM type (module M00060, partly present):
1. UDP-N-acetyl-alpha-D-glucosamine <=> UDP-3-O-(3-hydroxytetradecanoyl)-N-acetylglucosamine. (3R)-3-Hydroxytetradecanoyl-[acyl-carrier protein] + UDP-N-acetyl-alpha-D-glucosamine <=> Acyl-carrier protein + UDP-3-O-(3-hydroxytetradecanoyl)-N-acetylglucosamine (R04567, EC 2.3.1.129). Catalysed by UDP-N-acetylglucosamine acyltransferase: lpxA (Azoinq_00155).
2. UDP-3-O-(3-hydroxytetradecanoyl)-N-acetylglucosamine <=> UDP-3-O-(3-hydroxytetradecanoyl)-D-glucosamine. UDP-3-O-(3-hydroxytetradecanoyl)-N-acetylglucosamine + H2O <=> UDP-3-O-(3-hydroxytetradecanoyl)-D-glucosamine + Acetate (R04587, EC 3.5.1.108). Catalysed by UDP-3-O-[3-hydroxymyristoyl] N-acetylglucosamine deacetylase: Azoinq_04195.
3. UDP-3-O-(3-hydroxytetradecanoyl)-D-glucosamine <=> UDP-2,3-bis(3-hydroxytetradecanoyl)glucosamine. UDP-3-O-(3-hydroxytetradecanoyl)-D-glucosamine + (3R)-3-Hydroxytetradecanoyl-[acyl-carrier protein] <=> UDP-2,3-bis(3-hydroxytetradecanoyl)glucosamine + Acyl-carrier protein (R04550, EC 2.3.1.191). Catalysed by UDP-3-O-[3-hydroxymyristoyl] glucosamine N-acyltransferase: lpxD (Azoinq_00165).
4. UDP-2,3-bis(3-hydroxytetradecanoyl)glucosamine <=> Lipid X. UDP-2,3-bis(3-hydroxytetradecanoyl)glucosamine + H2O <=> UMP + Lipid X (R04549, EC 3.6.1.54). Catalysed by UDP-2,3-diacylglucosamine hydrolase: Azoinq_11960.
5. UDP-2,3-bis(3-hydroxytetradecanoyl)glucosamine + Lipid X <=> Lipid A disaccharide. UDP-2,3-bis(3-hydroxytetradecanoyl)glucosamine + Lipid X <=> UDP + Lipid A disaccharide (R04606, EC 2.4.1.182). Catalysed by lipid-A-disaccharide synthase: lpxB (Azoinq_00150).
6. Lipid A disaccharide <=> 2,3,2'3'-Tetrakis(3-hydroxytetradecanoyl)-D-glucosaminyl-1,6-beta-D-glucosamine 1,4'-bisphosphate. ATP + Lipid A disaccharide <=> ADP + 2,3,2'3'-Tetrakis(3-hydroxytetradecanoyl)-D-glucosaminyl-1,6-beta-D-glucosamine 1,4'-bisphosphate (R04657, EC 2.7.1.130). Catalysed by tetraacyldisaccharide 4'-kinase: Azoinq_11510.
7. 2,3,2'3'-Tetrakis(3-hydroxytetradecanoyl)-D-glucosaminyl-1,6-beta-D-glucosamine 1,4'-bisphosphate <=> 3-Deoxy-D-manno-octulosonyl-lipid IV(A). 2,3,2'3'-Tetrakis(3-hydroxytetradecanoyl)-D-glucosaminyl-1,6-beta-D-glucosamine 1,4'-bisphosphate + CMP-3-deoxy-D-manno-octulosonate <=> 3-Deoxy-D-manno-octulosonyl-lipid IV(A) + CMP (R04658, EC 2.4.99.12). Catalysed by 3-deoxy-D-manno-octulosonic-acid transferase: waaA (Azoinq_08640).
8. 3-Deoxy-D-manno-octulosonyl-lipid IV(A) <=> KDO2-lipid IVA. 3-Deoxy-D-manno-octulosonyl-lipid IV(A) + CMP-3-deoxy-D-manno-octulosonate <=> KDO2-lipid IVA + CMP (R05074, EC 2.4.99.13). Catalysed by 3-deoxy-D-manno-octulosonic-acid transferase: waaA.
9. KDO2-lipid IVA <=> Lauroyl-KDO2-lipid IV(A). Dodecanoyl-[acyl-carrier protein] + KDO2-lipid IVA <=> Lauroyl-KDO2-lipid IV(A) + Acyl-carrier protein (R05146, EC 2.3.1.241). Catalysed by Kdo2-lipid IVA lauroyltransferase/acyltransferase: Azoinq_05665.
10. Lauroyl-KDO2-lipid IV(A) <=> KDO2-lipid A. Reaction R05075.

Glycolysis (Embden-Meyerhof pathway), glucose => pyruvate (module M00001, partly present):
1. alpha-D-Glucose <=> alpha-D-Glucose 6-phosphate. Reaction R01786 or R02189 or R09085.
2. alpha-D-Glucose 6-phosphate <=> D-Fructose 6-phosphate (R13199, EC 5.3.1.9). Catalysed by glucose-6-phosphate isomerase: pgi (Azoinq_04890).
3. D-Fructose 6-phosphate <=> D-Fructose 1,6-bisphosphate. ATP + D-Fructose 6-phosphate <=> ADP + D-Fructose 1,6-bisphosphate (R00756, EC 2.7.1.11). Catalysed by ATP-dependent phosphofructokinase / diphosphate-dependent phosphofructokinase: Azoinq_11530.
4. D-Fructose 1,6-bisphosphate <=> Glycerone phosphate + D-Glyceraldehyde 3-phosphate. Reaction R01068 (Azoinq_03845), as in step 7 of module M00003.
5. Glycerone phosphate <=> D-Glyceraldehyde 3-phosphate. Reaction R01015 (Azoinq_12145), as in step 6 of module M00003.
6. D-Glyceraldehyde 3-phosphate <=> 3-Phospho-D-glyceroyl phosphate. Reaction R01061 (gap), as in step 5 of module M00003.
7. 3-Phospho-D-glyceroyl phosphate <=> 3-Phospho-D-glycerate. Reaction R01512 (Azoinq_03790), as in step 4 of module M00003.
8. 3-Phospho-D-glycerate <=> 2-Phospho-D-glycerate. Reaction R01518 (Azoinq_13850, Azoinq_04860), as in step 3 of module M00003.
9. 2-Phospho-D-glycerate <=> Phosphoenolpyruvate. Reaction R00658 (eno), as in step 2 of module M00003.
10. Phosphoenolpyruvate <=> Pyruvate. ATP + Pyruvate <=> ADP + Phosphoenolpyruvate (R00200, EC 2.7.1.40). Catalysed by pyruvate kinase: pyk (Azoinq_03835).

Methionine biosynthesis, aspartate => homoserine => methionine (module M00017, partly present):
1. L-Aspartate <=> 4-Phospho-L-aspartate. Reaction R00480 (Azoinq_13345), as in step 1 of module M00016.
2. 4-Phospho-L-aspartate <=> L-Aspartate 4-semialdehyde. Reaction R02291 (asd), as in step 2 of module M00016.
3. L-Aspartate 4-semialdehyde <=> L-Homoserine. Reaction R01773 (Azoinq_01790), as in step 3 of module M00018. Alternatively: Reaction R01775 (Azoinq_01790), as in step 3 of module M00018.
4. L-Homoserine <=> O-Succinyl-L-homoserine. Succinyl-CoA + L-Homoserine <=> CoA + O-Succinyl-L-homoserine (R01777, EC 2.3.1.46). Catalysed by homoserine O-acetyltransferase/O-succinyltransferase: Azoinq_06505.
5. O-Succinyl-L-homoserine <=> L-Cystathionine. Reaction R03260.
6. From the product of step 3: L-Homoserine <=> O-Phospho-L-homoserine. Reaction R01771 (thrH, Azoinq_08845), as in step 4 of module M00018.
7. O-Phospho-L-homoserine <=> L-Cystathionine. Reaction R13363.
8. L-Cystathionine <=> L-Homocysteine. L-Cystathionine + H2O <=> L-Homocysteine + Ammonia + Pyruvate (R01286, EC 4.4.1.13). Catalysed by cysteine-S-conjugate beta-lyase: Azoinq_11545.
9. L-Homocysteine <=> L-Methionine. 5-Methyltetrahydrofolate + L-Homocysteine <=> Tetrahydrofolate + L-Methionine (R00946, EC 2.1.1.13). Catalysed by 5-methyltetrahydrofolate--homocysteine methyltransferase: metH (Azoinq_06740). Alternatively: 5-Methyltetrahydropteroyltri-L-glutamate + L-Homocysteine <=> Tetrahydropteroyltri-L-glutamate + L-Methionine (R04405, EC 2.1.1.14). Catalysed by 5-methyltetrahydropteroyltriglutamate--homocysteine methyltransferase: metE (Azoinq_08330).

Riboflavin biosynthesis, plants and bacteria, GTP => riboflavin/FMN/FAD (module M00125, partly present):
1. GTP <=> 2,5-Diamino-6-(5-phospho-D-ribosylamino)pyrimidin-4(3H)-one. GTP + 4 H2O <=> Formate + 2,5-Diamino-6-(5-phospho-D-ribosylamino)pyrimidin-4(3H)-one + 2 Orthophosphate (R00425, EC 3.5.4.25). Catalysed by GTP cyclohydrolase II: ribA (Azoinq_07635); 3,4-dihydroxy 2-butanone 4-phosphate synthase / GTP cyclohydrolase II: ribB (Azoinq_07575).
2. 2,5-Diamino-6-(5-phospho-D-ribosylamino)pyrimidin-4(3H)-one <=> 5-Amino-6-(5'-phosphoribosylamino)uracil. 2,5-Diamino-6-(5-phospho-D-ribosylamino)pyrimidin-4(3H)-one + H2O <=> 5-Amino-6-(5'-phosphoribosylamino)uracil + Ammonia (R03459, EC 3.5.4.26). Catalysed by diaminohydroxyphosphoribosylaminopyrimidine deaminase / 5-amino-6-(5-phosphoribosylamino)uracil reductase: ribD (Azoinq_04845).
3. 5-Amino-6-(5'-phosphoribosylamino)uracil <=> 5-Amino-6-(5'-phospho-D-ribitylamino)uracil. 5-Amino-6-(5'-phospho-D-ribitylamino)uracil + NADP+ <=> 5-Amino-6-(5'-phosphoribosylamino)uracil + NADPH + H+ (R03458, EC 1.1.1.193). Catalysed by diaminohydroxyphosphoribosylaminopyrimidine deaminase / 5-amino-6-(5-phosphoribosylamino)uracil reductase: ribD.
4. 5-Amino-6-(5'-phospho-D-ribitylamino)uracil <=> 5-Amino-6-(1-D-ribitylamino)uracil. Reaction R07280.
5. New starting compound: D-Ribulose 5-phosphate <=> L-3,4-Dihydroxybutan-2-one 4-phosphate. D-Ribulose 5-phosphate <=> L-3,4-Dihydroxybutan-2-one 4-phosphate + Formate (R07281, EC 4.1.99.12). Catalysed by 3,4-dihydroxy 2-butanone 4-phosphate synthase: ribB (Azoinq_03345); 3,4-dihydroxy 2-butanone 4-phosphate synthase / GTP cyclohydrolase II: ribB.
6. 5-Amino-6-(1-D-ribitylamino)uracil + L-3,4-Dihydroxybutan-2-one 4-phosphate <=> 6,7-Dimethyl-8-(D-ribityl)lumazine. 5-Amino-6-(1-D-ribitylamino)uracil + L-3,4-Dihydroxybutan-2-one 4-phosphate <=> 6,7-Dimethyl-8-(D-ribityl)lumazine + 2 H2O + Orthophosphate (R04457, EC 2.5.1.78). Catalysed by 6,7-dimethyl-8-ribityllumazine synthase: Azoinq_07570.
7. 6,7-Dimethyl-8-(D-ribityl)lumazine <=> Riboflavin. 2 6,7-Dimethyl-8-(D-ribityl)lumazine <=> Riboflavin + 5-Amino-6-(1-D-ribitylamino)uracil (R00066, EC 2.5.1.9). Catalysed by riboflavin synthase: Azoinq_07580.
8. Riboflavin <=> FMN. ATP + Riboflavin <=> ADP + FMN (R00549, EC 2.7.1.26). Catalysed by riboflavin kinase / FMN adenylyltransferase: Azoinq_03045.
9. FMN <=> FAD. ATP + FMN <=> Diphosphate + FAD (R00161, EC 2.7.7.2). Catalysed by riboflavin kinase / FMN adenylyltransferase: Azoinq_03045.

C5 isoprenoid biosynthesis, non-mevalonate pathway (module M00096, partly present):
1. D-Glyceraldehyde 3-phosphate + Pyruvate <=> 1-Deoxy-D-xylulose 5-phosphate. Pyruvate + D-Glyceraldehyde 3-phosphate <=> 1-Deoxy-D-xylulose 5-phosphate + CO2 (R05636, EC 2.2.1.7). Catalysed by 1-deoxy-D-xylulose-5-phosphate synthase: dxs (Azoinq_03095).
2. 1-Deoxy-D-xylulose 5-phosphate <=> 2-C-Methyl-D-erythritol 4-phosphate. 2-C-Methyl-D-erythritol 4-phosphate + NADP+ <=> 1-Deoxy-D-xylulose 5-phosphate + NADPH + H+ (R05688, EC 1.1.1.267). Catalysed by 1-deoxy-D-xylulose-5-phosphate reductoisomerase: Azoinq_00185.
3. 2-C-Methyl-D-erythritol 4-phosphate <=> 4-(Cytidine 5'-diphospho)-2-C-methyl-D-erythritol. 2-C-Methyl-D-erythritol 4-phosphate + CTP <=> 4-(Cytidine 5'-diphospho)-2-C-methyl-D-erythritol + Diphosphate (R05633, EC 2.7.7.60). Catalysed by 2-C-methyl-D-erythritol 4-phosphate cytidylyltransferase: Azoinq_14640.
4. 4-(Cytidine 5'-diphospho)-2-C-methyl-D-erythritol <=> 2-Phospho-4-(cytidine 5'-diphospho)-2-C-methyl-D-erythritol. 4-(Cytidine 5'-diphospho)-2-C-methyl-D-erythritol + ATP <=> 2-Phospho-4-(cytidine 5'-diphospho)-2-C-methyl-D-erythritol + ADP (R05634, EC 2.7.1.148). Catalysed by 4-diphosphocytidyl-2-C-methyl-D-erythritol kinase: ispE (Azoinq_09075).
5. 2-Phospho-4-(cytidine 5'-diphospho)-2-C-methyl-D-erythritol <=> 2-C-Methyl-D-erythritol 2,4-cyclodiphosphate. 2-Phospho-4-(cytidine 5'-diphospho)-2-C-methyl-D-erythritol <=> 2-C-Methyl-D-erythritol 2,4-cyclodiphosphate + CMP (R05637, EC 4.6.1.12). Catalysed by 2-C-methyl-D-erythritol 2,4-cyclodiphosphate synthase: Azoinq_14635.
6. 2-C-Methyl-D-erythritol 2,4-cyclodiphosphate <=> 1-Hydroxy-2-methyl-2-butenyl 4-diphosphate. 2-C-Methyl-D-erythritol 2,4-cyclodiphosphate + 2 Reduced ferredoxin <=> 1-Hydroxy-2-methyl-2-butenyl 4-diphosphate + H2O + 2 Oxidized ferredoxin (R08689, EC 1.17.7.1). Catalysed by (E)-4-hydroxy-3-methylbut-2-enyl-diphosphate synthase: ispG (Azoinq_12860). Alternatively: 1-Hydroxy-2-methyl-2-butenyl 4-diphosphate + H2O + Oxidized flavodoxin <=> 2-C-Methyl-D-erythritol 2,4-cyclodiphosphate + Reduced flavodoxin (R10859, EC 1.17.7.3). Catalysed by (E)-4-hydroxy-3-methylbut-2-enyl-diphosphate synthase: ispG.
